Terpenoid backbone biosynthesis - Arthrobacter sp. Rue61a
KEGG pathway arr00900
Organism: Arthrobacter sp. Rue61a (Prokaryotes > Bacteria > Actinomycetota > Arthrobacter)
Projected from a reference pathway through KEGG orthologs, so not all of it need apply to this organism.
Class: Metabolism > Metabolism of terpenoids and polyketides

Terpenoids, also known as isoprenoids, are a large class of natural products consisting of isoprene (C5) units. There are two biosynthetic pathways, the mevalonate pathway and the non-mevalonate pathway or the MEP/DOXP pathway, for the terpenoid building blocks: isopentenyl diphosphate (IPP) and dimethylallyl diphosphate (DMAPP). The action of prenyltransferases then generates higher-order building blocks: geranyl diphosphate (GPP), farsenyl diphosphate (FPP), and geranylgeranyl diphosphate (GGPP), which are the precursors of monoterpenoids (C10), sesquiterpenoids (C15), and diterpenoids (C20), respectively. Condensation of these building blocks gives rise to the precursors of sterols (C30) and carotenoids (C40). The MEP/DOXP pathway is absent in higher animals and fungi, but in green plants the MEP/DOXP and mevalonate pathways co-exist in separate cellular compartments. The MEP/DOXP pathway, operating in the plastids, is responsible for the formation of essential oil monoterpenes and linalyl acetate, some sesquiterpenes, diterpenes, and carotenoids and phytol. The mevalonate pathway, operating in the cytosol, gives rise to triterpenes, sterols, and most sesquiterpenes.

C5 isoprenoid biosynthesis, non-mevalonate pathway (module M00096, complete in this genome)
Step 1: D-Glyceraldehyde 3-phosphate + Pyruvate <=> 1-Deoxy-D-xylulose 5-phosphate. Pyruvate + D-Glyceraldehyde 3-phosphate <=> 1-Deoxy-D-xylulose 5-phosphate + CO2 (R05636, EC 2.2.1.7). Catalysed by 1-deoxy-D-xylulose-5-phosphate synthase: dxs (ARUE_c16950).
Step 2: 1-Deoxy-D-xylulose 5-phosphate => 2-C-Methyl-D-erythritol 4-phosphate. 2-C-Methyl-D-erythritol 4-phosphate + NADP+ <=> 1-Deoxy-D-xylulose 5-phosphate + NADPH + H+ (R05688, EC 1.1.1.267). Catalysed by 1-deoxy-D-xylulose-5-phosphate reductoisomerase: dxr (ARUE_c14560).
Step 3: 2-C-Methyl-D-erythritol 4-phosphate => 4-(Cytidine 5'-diphospho)-2-C-methyl-D-erythritol. 2-C-Methyl-D-erythritol 4-phosphate + CTP <=> 4-(Cytidine 5'-diphospho)-2-C-methyl-D-erythritol + Diphosphate (R05633, EC 2.7.7.60). Catalysed by 2-C-methyl-D-erythritol 4-phosphate cytidylyltransferase: ispD (ARUE_c08510).
Step 4: 4-(Cytidine 5'-diphospho)-2-C-methyl-D-erythritol => 2-Phospho-4-(cytidine 5'-diphospho)-2-C-methyl-D-erythritol. 4-(Cytidine 5'-diphospho)-2-C-methyl-D-erythritol + ATP <=> 2-Phospho-4-(cytidine 5'-diphospho)-2-C-methyl-D-erythritol + ADP (R05634, EC 2.7.1.148). Catalysed by 4-diphosphocytidyl-2-C-methyl-D-erythritol kinase: ispE (ARUE_c12750).
Step 5: 2-Phospho-4-(cytidine 5'-diphospho)-2-C-methyl-D-erythritol => 2-C-Methyl-D-erythritol 2,4-cyclodiphosphate. 2-Phospho-4-(cytidine 5'-diphospho)-2-C-methyl-D-erythritol <=> 2-C-Methyl-D-erythritol 2,4-cyclodiphosphate + CMP (R05637, EC 4.6.1.12). Catalysed by 2-C-methyl-D-erythritol 2,4-cyclodiphosphate synthase: ispF (ARUE_c08520).
Step 6: 2-C-Methyl-D-erythritol 2,4-cyclodiphosphate => 1-Hydroxy-2-methyl-2-butenyl 4-diphosphate. 2-C-Methyl-D-erythritol 2,4-cyclodiphosphate + 2 Reduced ferredoxin <=> 1-Hydroxy-2-methyl-2-butenyl 4-diphosphate + H2O + 2 Oxidized ferredoxin (R08689, EC 1.17.7.1). Catalysed by (E)-4-hydroxy-3-methylbut-2-enyl-diphosphate synthase: ispG (ARUE_c14590). Alternatively: 1-Hydroxy-2-methyl-2-butenyl 4-diphosphate + H2O + Oxidized flavodoxin <=> 2-C-Methyl-D-erythritol 2,4-cyclodiphosphate + Reduced flavodoxin (R10859, EC 1.17.7.3). Catalysed by (E)-4-hydroxy-3-methylbut-2-enyl-diphosphate synthase: ispG.
Step 7: 1-Hydroxy-2-methyl-2-butenyl 4-diphosphate => Isopentenyl diphosphate. 1-Hydroxy-2-methyl-2-butenyl 4-diphosphate + 2 Reduced ferredoxin + 2 H+ <=> Isopentenyl diphosphate + 2 Oxidized ferredoxin + H2O (R05884, EC 1.17.7.4). Catalysed by 4-hydroxy-3-methylbut-2-en-1-yl diphosphate reductase: ispH (ARUE_c29620).
Step 8: Isopentenyl diphosphate <=> Dimethylallyl diphosphate (R01123, EC 5.3.3.2). Catalysed by isopentenyl-diphosphate Delta-isomerase: idi (ARUE_c03190).

C10-C20 isoprenoid biosynthesis, bacteria (module M00364, complete in this genome)
Step 1: Dimethylallyl diphosphate + Isopentenyl diphosphate => Geranyl diphosphate. Dimethylallyl diphosphate + Isopentenyl diphosphate <=> Diphosphate + Geranyl diphosphate (R01658, EC 2.5.1.1). Catalysed by geranylgeranyl diphosphate synthase, type I: ARUE_c16080; geranylgeranyl diphosphate synthase, type II: ARUE_c03180.
Step 2: Geranyl diphosphate + Isopentenyl diphosphate => trans,trans-Farnesyl diphosphate. Geranyl diphosphate + Isopentenyl diphosphate <=> Diphosphate + trans,trans-Farnesyl diphosphate (R02003, EC 2.5.1.10). Catalysed by geranylgeranyl diphosphate synthase, type I: ARUE_c16080; geranylgeranyl diphosphate synthase, type II: ARUE_c03180.
Step 3: trans,trans-Farnesyl diphosphate + Isopentenyl diphosphate => Geranylgeranyl diphosphate. trans,trans-Farnesyl diphosphate + Isopentenyl diphosphate <=> Diphosphate + Geranylgeranyl diphosphate (R02061, EC 2.5.1.29). Catalysed by geranylgeranyl diphosphate synthase, type I: ARUE_c16080; geranylgeranyl diphosphate synthase, type II: ARUE_c03180.

Further reactions
* Acetyl-CoA <=> Acetoacetyl-CoA. 2 Acetyl-CoA <=> CoA + Acetoacetyl-CoA (R00238, EC 2.3.1.9). Catalysed by acetyl-CoA C-acetyltransferase: ARUE_c04390, fadA (ARUE_c12140), ARUE_c22670, fadI (ARUE_c22960), ARUE_c31070.
* Geranyl diphosphate + Isopentenyl diphosphate => 2-cis,6-trans-Farnesyl diphosphate. Geranyl diphosphate + Isopentenyl diphosphate <=> 2-cis,6-trans-Farnesyl diphosphate + Diphosphate (R08528, EC 2.5.1.68). Catalysed by short-chain Z-isoprenyl diphosphate synthase: uppS1 (ARUE_c12270).
* 1-Hydroxy-2-methyl-2-butenyl 4-diphosphate => Dimethylallyl diphosphate. Dimethylallyl diphosphate + 2 Oxidized ferredoxin + H2O <=> 1-Hydroxy-2-methyl-2-butenyl 4-diphosphate + 2 Reduced ferredoxin + 2 H+ (R08210, EC 1.17.7.4). Catalysed by 4-hydroxy-3-methylbut-2-en-1-yl diphosphate reductase: ispH.
* trans,trans-Farnesyl diphosphate => di-trans,poly-cis-Undecaprenyl diphosphate. trans,trans-Farnesyl diphosphate + 8 Isopentenyl diphosphate <=> di-trans,poly-cis-Undecaprenyl diphosphate + 8 Diphosphate (R06447, EC 2.5.1.31). Catalysed by undecaprenyl diphosphate synthase: uppS2 (ARUE_c23780).

Modules complete in this genome
* C10-C20 isoprenoid biosynthesis, bacteria (M00364)
* C10-C20 isoprenoid biosynthesis, archaea (M00365)
* C5 isoprenoid biosynthesis, non-mevalonate pathway (M00096)
